One subsystem of 6C06 (sirno/niche_expansion_data), a genome-scale metabolic model of an organism or community that the file does not name: 213 reactions and 22 genes (part 1 of 2).
The model file names no subsystems; reactions are grouped by the subsystem or pathway that their identifiers have in BiGG, VMH, KEGG or MetaCyc, so a group may be only a fragment of its pathway.

1. Acyl-(acyl carrier protein):phosphate acyltransferase (C12:0)
   Dodecanoyl-ACP (n-C12:0ACP) + H+ + Phosphate → Acyl carrier protein + Dodecanoly-phosphate (n-C12:0)  (cytosol)
   Genes: SEED_fig_67572_6_peg_1339 or (SEED_fig_67572_6_peg_1335 and SEED_fig_67572_6_peg_1339)

2. Acyl-phosphate:glycerol-3-phosphate acyltransferase (C12:0)
   Dodecanoly-phosphate (n-C12:0) + Glycerol 3-phosphate → 1-dodecanoyl-sn-glycerol 3-phosphate + H+ + Phosphate  (cytosol)
   Genes: SEED_fig_67572_6_peg_2608

3. 1-tetradecanoyl-sn-glycerol 3-phosphate O-acyltransferase (n-C12:0), EC 2.3.1.51
   1-dodecanoyl-sn-glycerol 3-phosphate + Dodecanoyl-ACP (n-C12:0ACP) → Acyl carrier protein + 1,2-didodecanoyl-sn-glycerol 3-phosphate  (cytosol)
   Genes: SEED_fig_67572_6_peg_1552

4. CDP-diacylglycerol synthetase (n-C12:0), EC 2.7.7.41
   CTP + H+ + 1,2-didodecanoyl-sn-glycerol 3-phosphate → CDP-1,2-didodecanoylglycerol + Diphosphate  (cytosol)
   Genes: SEED_fig_67572_6_peg_1614 or SEED_fig_67572_6_peg_512

5. Phosphatidylglycerol synthase (n-C12:0), EC 2.7.8.5
   CDP-1,2-didodecanoylglycerol + Glycerol 3-phosphate → CMP + H+ + Phosphatidylglycerophosphate (didodecanoyl, n-C12:0)  (cytosol)
   Genes: SEED_fig_67572_6_peg_1413

6. Phosphatidylglycerol phosphate phosphatase (n-C14:0), EC 3.1.3.27
   H2O + Phosphatidylglycerophosphate (didodecanoyl, n-C12:0) → Phosphatidylglycerol (didodecanoyl, n-C12:0) + Phosphate  (cytosol)
   Genes: SEED_fig_67572_6_peg_485

7. Phosphatidylserine syntase (n-C12:0), EC 2.7.8.8
   CDP-1,2-didodecanoylglycerol + L-Serine → CMP + H+ + Phosphatidylserine (didodecanoyl, n-C12:0)  (cytosol)
   Genes: SEED_fig_67572_6_peg_615

8. Phosphatidylserine decarboxylase (n-C12:0), EC 4.1.1.65
   H+ + Phosphatidylserine (didodecanoyl, n-C12:0) → CO2 + Phosphatidylethanolamine (didodecanoyl, n-C12:0)  (cytosol)
   Genes: SEED_fig_67572_6_peg_1870

9. Phosphatidate phosphatase (n-C12:0)
   H2O + 1,2-didodecanoyl-sn-glycerol 3-phosphate → 1,2-Diacyl-sn-glycerol (didodecanoyl, n-C12:0) + Phosphate  (cytosol)

10. Diacylglycerol kinase (n-C12:0)
   1,2-Diacyl-sn-glycerol (didodecanoyl, n-C12:0) + ATP → ADP + H+ + 1,2-didodecanoyl-sn-glycerol 3-phosphate  (cytosol)
   Genes: SEED_fig_67572_6_peg_2391

11. Acylphosphatase (C12:0)
   Dodecanoly-phosphate (n-C12:0) + H2O → Dodecanoate (n-C12:0) + 2 H+ + Phosphate  (cytosol)
   Genes: SEED_fig_67572_6_peg_768

12. 2-acyl-glycerophospho-ethanolamine acyltransferase (n-C12:0)
   2-Acyl-sn-glycero-3-phosphoethanolamine (n-C12:0) + ATP + Dodecanoate (n-C12:0) → AMP + Phosphatidylethanolamine (didodecanoyl, n-C12:0) + Diphosphate  (cytosol)
   Genes: SEED_fig_67572_6_peg_2480

13. 2-acyl-glycerophospho-glycerol acyltransferase (n-C12:0)
   2-Acyl-sn-glycero-3-phosphoglycerol (n-C12:0) + ATP + Dodecanoate (n-C12:0) → AMP + Phosphatidylglycerol (didodecanoyl, n-C12:0) + Diphosphate  (cytosol)
   Genes: SEED_fig_67572_6_peg_2480

14. Acyl-(acyl carrier protein):phosphate acyltransferase (C14:0)
   H+ + Myristoyl-ACP (n-C14:0ACP) + Phosphate → Acyl carrier protein + Tetradecanoyl-phosphate (n-C14:0)  (cytosol)
   Genes: SEED_fig_67572_6_peg_1339 or (SEED_fig_67572_6_peg_1335 and SEED_fig_67572_6_peg_1339)

15. Acyl-phosphate:glycerol-3-phosphate acyltransferase (C14:0)
   Glycerol 3-phosphate + Tetradecanoyl-phosphate (n-C14:0) → 1-tetradecanoyl-sn-glycerol 3-phosphate + H+ + Phosphate  (cytosol)
   Genes: SEED_fig_67572_6_peg_2608

16. 1-tetradecanoyl-sn-glycerol 3-phosphate O-acyltransferase (n-C14:0), EC 2.3.1.51
   1-tetradecanoyl-sn-glycerol 3-phosphate + Myristoyl-ACP (n-C14:0ACP) → Acyl carrier protein + 1,2-ditetradecanoyl-sn-glycerol 3-phosphate  (cytosol)
   Genes: SEED_fig_67572_6_peg_1552

17. CDP-diacylglycerol synthetase (n-C14:0), EC 2.7.7.41
   CTP + H+ + 1,2-ditetradecanoyl-sn-glycerol 3-phosphate → CDP-1,2-ditetradecanoylglycerol + Diphosphate  (cytosol)
   Genes: SEED_fig_67572_6_peg_1614 or SEED_fig_67572_6_peg_512

18. Phosphatidylglycerol synthase (n-C14:0)
   CDP-1,2-ditetradecanoylglycerol + Glycerol 3-phosphate → CMP + H+ + Phosphatidylglycerophosphate (ditetradecanoyl, n-C14:0)  (cytosol)
   Genes: SEED_fig_67572_6_peg_1413

19. Phosphatidylglycerol phosphate phosphatase (n-C14:0)
   H2O + Phosphatidylglycerophosphate (ditetradecanoyl, n-C14:0) → Phosphatidylglycerol (ditetradecanoyl, n-C14:0) + Phosphate  (cytosol)
   Genes: SEED_fig_67572_6_peg_485

20. Phosphatidylserine syntase (n-C14:0)
   CDP-1,2-ditetradecanoylglycerol + L-Serine → CMP + H+ + Phosphatidylserine (ditetradecanoyl, n-C14:0)  (cytosol)
   Genes: SEED_fig_67572_6_peg_615

21. Phosphatidylserine decarboxylase (n-C14:0)
   H+ + Phosphatidylserine (ditetradecanoyl, n-C14:0) → CO2 + Phosphatidylethanolamine (ditetradecanoyl, n-C14:0)  (cytosol)
   Genes: SEED_fig_67572_6_peg_1870

22. Phosphatidate phosphatase (n-C14:0)
   H2O + 1,2-ditetradecanoyl-sn-glycerol 3-phosphate → 1,2-Diacyl-sn-glycerol (ditetradecanoyl, n-C14:0) + Phosphate  (cytosol)

23. Diacylglycerol kinase (n-C14:0)
   1,2-Diacyl-sn-glycerol (ditetradecanoyl, n-C14:0) + ATP → ADP + H+ + 1,2-ditetradecanoyl-sn-glycerol 3-phosphate  (cytosol)
   Genes: SEED_fig_67572_6_peg_2391

24. Acylphosphatase (C14:0)
   H2O + Tetradecanoyl-phosphate (n-C14:0) → 2 H+ + Phosphate + Tetradecanoate (n-C14:0)  (cytosol)
   Genes: SEED_fig_67572_6_peg_768

25. 2-acyl-glycerophospho-ethanolamine acyltransferase (n-C14:0)
   2-Acyl-sn-glycero-3-phosphoethanolamine (n-C14:0) + ATP + Tetradecanoate (n-C14:0) → AMP + Phosphatidylethanolamine (ditetradecanoyl, n-C14:0) + Diphosphate  (cytosol)
   Genes: SEED_fig_67572_6_peg_2480

26. 2-acyl-glycerophospho-glycerol acyltransferase (n-C14:0)
   2-Acyl-sn-glycero-3-phosphoglycerol (n-C14:0) + ATP + Tetradecanoate (n-C14:0) → AMP + Phosphatidylglycerol (ditetradecanoyl, n-C14:0) + Diphosphate  (cytosol)
   Genes: SEED_fig_67572_6_peg_2480

27. Acyl-(acyl carrier protein):phosphate acyltransferase (C14:1)
   H+ + Phosphate + Cis-tetradec-7-enoyl-[acyl-carrier protein] (n-C14:1) → Acyl carrier protein + Tetradecanoyl-phosphate (n-C14:1)  (cytosol)
   Genes: SEED_fig_67572_6_peg_1339 or (SEED_fig_67572_6_peg_1335 and SEED_fig_67572_6_peg_1339)

28. Acyl-phosphate:glycerol-3-phosphate acyltransferase (C14:1)
   Glycerol 3-phosphate + Tetradecanoyl-phosphate (n-C14:1) → 1-tetradec-7-enoyl-sn-glycerol 3-phosphate + H+ + Phosphate  (cytosol)
   Genes: SEED_fig_67572_6_peg_2608

29. 1-tetradec-7-enoyl-sn-glycerol 3-phosphate O-acyltransferase (n-C14:1), EC 2.3.1.51
   1-tetradec-7-enoyl-sn-glycerol 3-phosphate + Cis-tetradec-7-enoyl-[acyl-carrier protein] (n-C14:1) → Acyl carrier protein + 1,2-ditetradec-7-enoyl-sn-glycerol 3-phosphate  (cytosol)
   Genes: SEED_fig_67572_6_peg_1552

30. CDP-diacylglycerol synthetase (n-C14:1), EC 2.7.7.41
   CTP + H+ + 1,2-ditetradec-7-enoyl-sn-glycerol 3-phosphate → CDP-1,2-ditetradec-7-enoylglycerol + Diphosphate  (cytosol)
   Genes: SEED_fig_67572_6_peg_1614 or SEED_fig_67572_6_peg_512

31. Phosphatidylglycerol synthase (n-C14:1)
   CDP-1,2-ditetradec-7-enoylglycerol + Glycerol 3-phosphate → CMP + H+ + Phosphatidylglycerophosphate (ditetradec-7-enoyl, n-C14:1)  (cytosol)
   Genes: SEED_fig_67572_6_peg_1413

32. Phosphatidylglycerol phosphate phosphatase (n-C14:1)
   H2O + Phosphatidylglycerophosphate (ditetradec-7-enoyl, n-C14:1) → Phosphatidylglycerol (ditetradec-7-enoyl, n-C14:1) + Phosphate  (cytosol)
   Genes: SEED_fig_67572_6_peg_485

33. Phosphatidylserine syntase (n-C14:1)
   CDP-1,2-ditetradec-7-enoylglycerol + L-Serine → CMP + H+ + Phosphatidylserine (ditetradec-7-enoyl, n-C14:1)  (cytosol)
   Genes: SEED_fig_67572_6_peg_615

34. Phosphatidylserine decarboxylase (n-C14:1)
   H+ + Phosphatidylserine (ditetradec-7-enoyl, n-C14:1) → CO2 + Phosphatidylethanolamine (ditetradec-7-enoyl, n-C14:1)  (cytosol)
   Genes: SEED_fig_67572_6_peg_1870

35. Phosphatidate phosphatase (n-C14:1)
   H2O + 1,2-ditetradec-7-enoyl-sn-glycerol 3-phosphate → 1,2-Diacyl-sn-glycerol (ditetradec-7-enoyl, n-C14:1) + Phosphate  (cytosol)

36. Diacylglycerol kinase (n-C14:1)
   1,2-Diacyl-sn-glycerol (ditetradec-7-enoyl, n-C14:1) + ATP → ADP + H+ + 1,2-ditetradec-7-enoyl-sn-glycerol 3-phosphate  (cytosol)
   Genes: SEED_fig_67572_6_peg_2391

37. Acylphosphatase (C14:1)
   H2O + Tetradecanoyl-phosphate (n-C14:1) → 2 H+ + Phosphate + Tetradecenoate (n-C14:1)  (cytosol)
   Genes: SEED_fig_67572_6_peg_768

38. 2-acyl-glycerophospho-ethanolamine acyltransferase (n-C14:1)
   2-Acyl-sn-glycero-3-phosphoethanolamine (n-C14:1) + ATP + Tetradecenoate (n-C14:1) → AMP + Phosphatidylethanolamine (ditetradec-7-enoyl, n-C14:1) + Diphosphate  (cytosol)
   Genes: SEED_fig_67572_6_peg_2480

39. 2-acyl-glycerophospho-glycerol acyltransferase (n-C14:1)
   2-Acyl-sn-glycero-3-phosphoglycerol (n-C14:1) + ATP + Tetradecenoate (n-C14:1) → AMP + Phosphatidylglycerol (ditetradec-7-enoyl, n-C14:1) + Diphosphate  (cytosol)
   Genes: SEED_fig_67572_6_peg_2480

40. Acyl-(acyl carrier protein):phosphate acyltransferase (C16:0)
   H+ + Palmitoyl-ACP (n-C16:0ACP) + Phosphate → Acyl carrier protein + Hexadecanoyl-phosphate (n-C16:0)  (cytosol)
   Genes: SEED_fig_67572_6_peg_1339 or (SEED_fig_67572_6_peg_1335 and SEED_fig_67572_6_peg_1339)

41. Acyl-phosphate:glycerol-3-phosphate acyltransferase (C16:0)
   Glycerol 3-phosphate + Hexadecanoyl-phosphate (n-C16:0) → 1-hexadecanoyl-sn-glycerol 3-phosphate + H+ + Phosphate  (cytosol)
   Genes: SEED_fig_67572_6_peg_2608

42. 1-hexadecanoyl-sn-glycerol 3-phosphate O-acyltransferase (n-C16:0), EC 2.3.1.51
   1-hexadecanoyl-sn-glycerol 3-phosphate + Palmitoyl-ACP (n-C16:0ACP) → Acyl carrier protein + 1,2-dihexadecanoyl-sn-glycerol 3-phosphate  (cytosol)
   Genes: SEED_fig_67572_6_peg_1552 or SEED_fig_67572_6_peg_511

43. CDP-diacylglycerol synthetase (n-C16:0), EC 2.7.7.41
   CTP + H+ + 1,2-dihexadecanoyl-sn-glycerol 3-phosphate → CDP-1,2-dihexadecanoylglycerol + Diphosphate  (cytosol)
   Genes: SEED_fig_67572_6_peg_1614 or SEED_fig_67572_6_peg_512

44. CDPPT160
   CDP-1,2-dihexadecanoylglycerol + Myo-Inositol → CMP + H+ + Phosphatidyl 1D myo inositol  (cytosol)

45. Phosphatidylglycerol synthase (n-C16:0), EC 2.7.8.5
   CDP-1,2-dihexadecanoylglycerol + Glycerol 3-phosphate → CMP + H+ + Phosphatidylglycerophosphate (dihexadecanoyl, n-C16:0)  (cytosol)
   Genes: SEED_fig_67572_6_peg_1413

46. Phosphatidylglycerol phosphate phosphatase (n-C16:0), EC 3.1.3.27
   H2O + Phosphatidylglycerophosphate (dihexadecanoyl, n-C16:0) → Phosphatidylglycerol (dihexadecanoyl, n-C16:0) + Phosphate  (cytosol)
   Genes: SEED_fig_67572_6_peg_485

47. Phosphatidylserine syntase (n-C16:0), EC 2.7.8.8
   CDP-1,2-dihexadecanoylglycerol + L-Serine → CMP + H+ + Phosphatidylserine (dihexadecanoyl, n-C16:0)  (cytosol)
   Genes: SEED_fig_67572_6_peg_615

48. Phosphatidylserine decarboxylase (n-C16:0), EC 4.1.1.65
   H+ + Phosphatidylserine (dihexadecanoyl, n-C16:0) → CO2 + Phosphatidylethanolamine (dihexadecanoyl, n-C16:0)  (cytosol)
   Genes: SEED_fig_67572_6_peg_1870

49. Acylphosphatase (C16:0)
   H2O + Hexadecanoyl-phosphate (n-C16:0) → 2 H+ + Hexadecanoate (n-C16:0) + Phosphate  (cytosol)
   Genes: SEED_fig_67572_6_peg_768

50. 2-acyl-glycerophospho-ethanolamine acyltransferase (n-C16:0), EC 2.3.1.40
   2-Acyl-sn-glycero-3-phosphoethanolamine (n-C16:0) + ATP + Hexadecanoate (n-C16:0) → AMP + Phosphatidylethanolamine (dihexadecanoyl, n-C16:0) + Diphosphate  (cytosol)
   Genes: SEED_fig_67572_6_peg_2480

51. 2-acyl-glycerophospho-glycerol acyltransferase (n-C16:0)
   2-Acyl-sn-glycero-3-phosphoglycerol (n-C16:0) + ATP + Hexadecanoate (n-C16:0) → AMP + Phosphatidylglycerol (dihexadecanoyl, n-C16:0) + Diphosphate  (cytosol)
   Genes: SEED_fig_67572_6_peg_2480

52. Acyl-(acyl carrier protein):phosphate acyltransferase (C16:1)
   H+ + Cis-hexadec-9-enoyl-[acyl-carrier protein] (n-C16:1) + Phosphate → Acyl carrier protein + Hexadecanoyl-phosphate (n-C16:1)  (cytosol)
   Genes: SEED_fig_67572_6_peg_1339 or (SEED_fig_67572_6_peg_1335 and SEED_fig_67572_6_peg_1339)

53. Acyl-phosphate:glycerol-3-phosphate acyltransferase (C16:1)
   Glycerol 3-phosphate + Hexadecanoyl-phosphate (n-C16:1) → 1-hexadec-9-enoyl-sn-glycerol 3-phosphate + H+ + Phosphate  (cytosol)
   Genes: SEED_fig_67572_6_peg_2608

54. 1-hexadec-7-enoyl-sn-glycerol 3-phosphate O-acyltransferase (n-C16:1), EC 2.3.1.51
   1-hexadec-9-enoyl-sn-glycerol 3-phosphate + Cis-hexadec-9-enoyl-[acyl-carrier protein] (n-C16:1) → Acyl carrier protein + 1,2-dihexadec-9-enoyl-sn-glycerol 3-phosphate  (cytosol)
   Genes: SEED_fig_67572_6_peg_1552

55. CDP-diacylglycerol synthetase (n-C16:1), EC 2.7.7.41
   CTP + H+ + 1,2-dihexadec-9-enoyl-sn-glycerol 3-phosphate → CDP-1,2-dihexadec-9-enoylglycerol + Diphosphate  (cytosol)
   Genes: SEED_fig_67572_6_peg_1614 or SEED_fig_67572_6_peg_512

56. Phosphatidylglycerol synthase (n-C16:1), EC 2.7.8.5
   CDP-1,2-dihexadec-9-enoylglycerol + Glycerol 3-phosphate → CMP + H+ + Phosphatidylglycerophosphate (dihexadec-9-enoyl, n-C16:1)  (cytosol)
   Genes: SEED_fig_67572_6_peg_1413

57. Phosphatidylglycerol phosphate phosphatase (n-C16:1), EC 3.1.3.27
   H2O + Phosphatidylglycerophosphate (dihexadec-9-enoyl, n-C16:1) → Phosphatidylglycerol (dihexadec-9-enoyl, n-C16:1) + Phosphate  (cytosol)
   Genes: SEED_fig_67572_6_peg_485

58. Phosphatidylserine syntase (n-C16:1), EC 2.7.8.8
   CDP-1,2-dihexadec-9-enoylglycerol + L-Serine → CMP + H+ + Phosphatidylserine (dihexadec-9-enoyl, n-C16:1)  (cytosol)
   Genes: SEED_fig_67572_6_peg_615

59. Phosphatidylserine decarboxylase (n-C16:1), EC 4.1.1.65
   H+ + Phosphatidylserine (dihexadec-9-enoyl, n-C16:1) → CO2 + Phosphatidylethanolamine (dihexadec-9enoyl, n-C16:1)  (cytosol)
   Genes: SEED_fig_67572_6_peg_1870

60. Phosphatidate phosphatase (n-C16:1)
   H2O + 1,2-dihexadec-9-enoyl-sn-glycerol 3-phosphate → 1,2-Diacyl-sn-glycerol (dihexadec-9-enoyl, n-C16:1) + Phosphate  (cytosol)

61. Diacylglycerol kinase (n-C16:1)
   1,2-Diacyl-sn-glycerol (dihexadec-9-enoyl, n-C16:1) + ATP → ADP + H+ + 1,2-dihexadec-9-enoyl-sn-glycerol 3-phosphate  (cytosol)
   Genes: SEED_fig_67572_6_peg_2391

62. Acylphosphatase (C16:1)
   H2O + Hexadecanoyl-phosphate (n-C16:1) → 2 H+ + Hexadecenoate (n-C16:1) + Phosphate  (cytosol)
   Genes: SEED_fig_67572_6_peg_768

63. 2-acyl-glycerophospho-ethanolamine acyltransferase (n-C16:1)
   2-Acyl-sn-glycero-3-phosphoethanolamine (n-C16:1) + ATP + Hexadecenoate (n-C16:1) → AMP + Phosphatidylethanolamine (dihexadec-9enoyl, n-C16:1) + Diphosphate  (cytosol)
   Genes: SEED_fig_67572_6_peg_2480

64. 2-acyl-glycerophospho-glycerol acyltransferase (n-C16:1)
   2-Acyl-sn-glycero-3-phosphoglycerol (n-C16:1) + ATP + Hexadecenoate (n-C16:1) → AMP + Phosphatidylglycerol (dihexadec-9-enoyl, n-C16:1) + Diphosphate  (cytosol)
   Genes: SEED_fig_67572_6_peg_2480

65. Acyl-(acyl carrier protein):phosphate acyltransferase (C18:0)
   H+ + Octadecanoyl-ACP (n-C18:0ACP) + Phosphate → Acyl carrier protein + Octadecanoyl-phosphate (n-C18:0)  (cytosol)
   Genes: SEED_fig_67572_6_peg_1339 or (SEED_fig_67572_6_peg_1335 and SEED_fig_67572_6_peg_1339)

66. Acyl-phosphate:glycerol-3-phosphate acyltransferase (C18:0)
   Glycerol 3-phosphate + Octadecanoyl-phosphate (n-C18:0) → 1-octadecanoyl-sn-glycerol 3-phosphate + H+ + Phosphate  (cytosol)
   Genes: SEED_fig_67572_6_peg_2608

67. 1-octadecanoyl-sn-glycerol 3-phosphate O-acyltransferase (n-C18:0), EC 2.3.1.51
   1-octadecanoyl-sn-glycerol 3-phosphate + Octadecanoyl-ACP (n-C18:0ACP) → Acyl carrier protein + 1,2-dioctadecanoyl-sn-glycerol 3-phosphate  (cytosol)
   Genes: SEED_fig_67572_6_peg_1552

68. CDP-diacylglycerol synthetase (n-C18:0), EC 2.7.7.41
   CTP + H+ + 1,2-dioctadecanoyl-sn-glycerol 3-phosphate → CDP-1,2-dioctadecanoylglycerol + Diphosphate  (cytosol)
   Genes: SEED_fig_67572_6_peg_1614 or SEED_fig_67572_6_peg_512

69. Phosphatidylglycerol synthase (n-C18:0), EC 2.7.8.5
   CDP-1,2-dioctadecanoylglycerol + Glycerol 3-phosphate → CMP + H+ + Phosphatidylglycerophosphate (dioctadecanoyl, n-C18:0)  (cytosol)
   Genes: SEED_fig_67572_6_peg_1413

70. Phosphatidylglycerol phosphate phosphatase (n-C18:0), EC 3.1.3.27
   H2O + Phosphatidylglycerophosphate (dioctadecanoyl, n-C18:0) → Phosphatidylglycerol (dioctadecanoyl, n-C18:0) + Phosphate  (cytosol)
   Genes: SEED_fig_67572_6_peg_485

71. Phosphatidylserine syntase (n-C18:0), EC 2.7.8.8
   CDP-1,2-dioctadecanoylglycerol + L-Serine → CMP + H+ + Phosphatidylserine (dioctadecanoyl, n-C18:0)  (cytosol)
   Genes: SEED_fig_67572_6_peg_615

72. Phosphatidylserine decarboxylase (n-C18:0), EC 4.1.1.65
   H+ + Phosphatidylserine (dioctadecanoyl, n-C18:0) → CO2 + Phosphatidylethanolamine (dioctadecanoyl, n-C18:0)  (cytosol)
   Genes: SEED_fig_67572_6_peg_1870

73. Phosphatidate phosphatase (n-C18:0)
   H2O + 1,2-dioctadecanoyl-sn-glycerol 3-phosphate → 1,2-Diacyl-sn-glycerol (dioctadecanoyl, n-C18:0) + Phosphate  (cytosol)

74. Diacylglycerol kinase (n-C18:0)
   1,2-Diacyl-sn-glycerol (dioctadecanoyl, n-C18:0) + ATP → ADP + H+ + 1,2-dioctadecanoyl-sn-glycerol 3-phosphate  (cytosol)
   Genes: SEED_fig_67572_6_peg_2391

75. Acylphosphatase (C18:0)
   H2O + Octadecanoyl-phosphate (n-C18:0) → 2 H+ + Octadecanoate (n-C18:0) + Phosphate  (cytosol)
   Genes: SEED_fig_67572_6_peg_768

76. 2-acyl-glycerophospho-ethanolamine acyltransferase (n-C18:0), EC 2.3.1.40
   2-Acyl-sn-glycero-3-phosphoethanolamine (n-C18:0) + ATP + Octadecanoate (n-C18:0) → AMP + Phosphatidylethanolamine (dioctadecanoyl, n-C18:0) + Diphosphate  (cytosol)
   Genes: SEED_fig_67572_6_peg_2480

77. 2-acyl-glycerophospho-glycerol acyltransferase (n-C18:0)
   2-Acyl-sn-glycero-3-phosphoglycerol (n-C18:0) + ATP + Octadecanoate (n-C18:0) → AMP + Phosphatidylglycerol (dioctadecanoyl, n-C18:0) + Diphosphate  (cytosol)
   Genes: SEED_fig_67572_6_peg_2480

78. Acyl-(acyl carrier protein):phosphate acyltransferase (C18:1)
   H+ + Cis-octadec-11-enoyl-[acyl-carrier protein] (n-C18:1) + Phosphate → Acyl carrier protein + Octadecanoyl-phosphate (n-C18:1)  (cytosol)
   Genes: SEED_fig_67572_6_peg_1339 or (SEED_fig_67572_6_peg_1335 and SEED_fig_67572_6_peg_1339)

79. Acyl-phosphate:glycerol-3-phosphate acyltransferase (C18:1)
   Glycerol 3-phosphate + Octadecanoyl-phosphate (n-C18:1) → 1-octadec-11-enoyl-sn-glycerol 3-phosphate + H+ + Phosphate  (cytosol)
   Genes: SEED_fig_67572_6_peg_2608

80. 1-octadec-7-enoyl-sn-glycerol 3-phosphate O-acyltransferase (n-C18:1), EC 2.3.1.51
   1-octadec-11-enoyl-sn-glycerol 3-phosphate + Cis-octadec-11-enoyl-[acyl-carrier protein] (n-C18:1) → Acyl carrier protein + 1,2-dioctadec-11-enoyl-sn-glycerol 3-phosphate  (cytosol)
   Genes: SEED_fig_67572_6_peg_1552

81. CDP-diacylglycerol synthetase (n-C18:1), EC 2.7.7.41
   CTP + H+ + 1,2-dioctadec-11-enoyl-sn-glycerol 3-phosphate → CDP-1,2-dioctadec-11-enoylglycerol + Diphosphate  (cytosol)
   Genes: SEED_fig_67572_6_peg_1614 or SEED_fig_67572_6_peg_512

82. Phosphatidylglycerol synthase (n-C18:1), EC 2.7.8.5
   CDP-1,2-dioctadec-11-enoylglycerol + Glycerol 3-phosphate → CMP + H+ + Phosphatidylglycerophosphate (dioctadec-11-enoyl, n-C18:1)  (cytosol)
   Genes: SEED_fig_67572_6_peg_1413

83. Phosphatidylglycerol phosphate phosphatase (n-C18:1), EC 3.1.3.27
   H2O + Phosphatidylglycerophosphate (dioctadec-11-enoyl, n-C18:1) → Phosphatidylglycerol (dioctadec-11-enoyl, n-C18:1) + Phosphate  (cytosol)
   Genes: SEED_fig_67572_6_peg_485

84. Phosphatidylserine syntase (n-C18:1), EC 2.7.8.8
   CDP-1,2-dioctadec-11-enoylglycerol + L-Serine → CMP + H+ + Phosphatidylserine (dioctadec-11-enoyl, n-C18:1)  (cytosol)
   Genes: SEED_fig_67572_6_peg_615

85. Phosphatidylserine decarboxylase (n-C18:1), EC 4.1.1.65
   H+ + Phosphatidylserine (dioctadec-11-enoyl, n-C18:1) → CO2 + Phosphatidylethanolamine (dioctadec-11-enoyl, n-C18:1)  (cytosol)
   Genes: SEED_fig_67572_6_peg_1870

86. Acylphosphatase (C18:1)
   H2O + Octadecanoyl-phosphate (n-C18:1) → 2 H+ + Octadecenoate (n-C18:1) + Phosphate  (cytosol)
   Genes: SEED_fig_67572_6_peg_768

87. 2-acyl-glycerophospho-ethanolamine acyltransferase (n-C18:1)
   2-Acyl-sn-glycero-3-phosphoethanolamine (n-C18:1) + ATP + Octadecenoate (n-C18:1) → AMP + Phosphatidylethanolamine (dioctadec-11-enoyl, n-C18:1) + Diphosphate  (cytosol)
   Genes: SEED_fig_67572_6_peg_2480

88. 2-acyl-glycerophospho-glycerol acyltransferase (n-C18:1)
   2-Acyl-sn-glycero-3-phosphoglycerol (n-C18:1) + ATP + Octadecenoate (n-C18:1) → AMP + Phosphatidylglycerol (dioctadec-11-enoyl, n-C18:1) + Diphosphate  (cytosol)
   Genes: SEED_fig_67572_6_peg_2480

89. Diacylglycerol kinase (n-C16:0), EC 2.7.1.107
   1,2-Diacyl-sn-glycerol (dihexadecanoyl, n-C16:0) + ATP → ADP + H+ + 1,2-dihexadecanoyl-sn-glycerol 3-phosphate  (cytosol)
   Genes: SEED_fig_67572_6_peg_2391

90. Diacylglycerol kinase (n-C18:1)
   1,2-Diacyl-sn-glycerol (dioctadec-11-enoyl, n-C18:1) + ATP → ADP + H+ + 1,2-dioctadec-11-enoyl-sn-glycerol 3-phosphate  (cytosol)
   Genes: SEED_fig_67572_6_peg_2391

91. Glycerol-3-phosphate dehydrogenase (NADP), EC 1.1.1.94
   Dihydroxyacetone phosphate + H+ + NADPH → Glycerol 3-phosphate + NADP+  (cytosol)
   Genes: SEED_fig_67572_6_peg_1064

92. Glycerol-3-phosphate acyltransferase (C12:0), EC 2.3.1.15
   Dodecanoyl-ACP (n-C12:0ACP) + Glycerol 3-phosphate → 1-dodecanoyl-sn-glycerol 3-phosphate + Acyl carrier protein  (cytosol)
   Genes: SEED_fig_67572_6_peg_1335 or SEED_fig_67572_6_peg_2393 or (SEED_fig_67572_6_peg_1335 and SEED_fig_67572_6_peg_2393)

93. Glycerol-3-phosphate acyltransferase (C14:0), EC 2.3.1.15
   Glycerol 3-phosphate + Myristoyl-ACP (n-C14:0ACP) → 1-tetradecanoyl-sn-glycerol 3-phosphate + Acyl carrier protein  (cytosol)
   Genes: SEED_fig_67572_6_peg_1335 or SEED_fig_67572_6_peg_2393 or (SEED_fig_67572_6_peg_1335 and SEED_fig_67572_6_peg_2393)

94. Glycerol-3-phosphate acyltransferase (C14:1), EC 2.3.1.15
   Glycerol 3-phosphate + Cis-tetradec-7-enoyl-[acyl-carrier protein] (n-C14:1) → 1-tetradec-7-enoyl-sn-glycerol 3-phosphate + Acyl carrier protein  (cytosol)
   Genes: SEED_fig_67572_6_peg_1335 or SEED_fig_67572_6_peg_2393 or (SEED_fig_67572_6_peg_1335 and SEED_fig_67572_6_peg_2393)

95. Glycerol-3-phosphate acyltransferase (C16:0), EC 2.3.1.15
   Glycerol 3-phosphate + Palmitoyl-ACP (n-C16:0ACP) → 1-hexadecanoyl-sn-glycerol 3-phosphate + Acyl carrier protein  (cytosol)
   Genes: SEED_fig_67572_6_peg_1335 or SEED_fig_67572_6_peg_2393 or (SEED_fig_67572_6_peg_1335 and SEED_fig_67572_6_peg_2393)

96. Glycerol-3-phosphate acyltransferase (C16:1), EC 2.3.1.15
   Glycerol 3-phosphate + Cis-hexadec-9-enoyl-[acyl-carrier protein] (n-C16:1) → 1-hexadec-9-enoyl-sn-glycerol 3-phosphate + Acyl carrier protein  (cytosol)
   Genes: SEED_fig_67572_6_peg_1335 or SEED_fig_67572_6_peg_2393 or (SEED_fig_67572_6_peg_1335 and SEED_fig_67572_6_peg_2393)

97. Glycerol-3-phosphate acyltransferase (C18:0), EC 2.3.1.15
   Glycerol 3-phosphate + Octadecanoyl-ACP (n-C18:0ACP) → 1-octadecanoyl-sn-glycerol 3-phosphate + Acyl carrier protein  (cytosol)
   Genes: SEED_fig_67572_6_peg_1335 or SEED_fig_67572_6_peg_2393 or (SEED_fig_67572_6_peg_1335 and SEED_fig_67572_6_peg_2393)

98. Glycerol-3-phosphate acyltransferase (C18:1), EC 2.3.1.15
   Glycerol 3-phosphate + Cis-octadec-11-enoyl-[acyl-carrier protein] (n-C18:1) → 1-octadec-11-enoyl-sn-glycerol 3-phosphate + Acyl carrier protein  (cytosol)
   Genes: SEED_fig_67572_6_peg_1335 or SEED_fig_67572_6_peg_2393 or (SEED_fig_67572_6_peg_1335 and SEED_fig_67572_6_peg_2393)

99. Glycerophosphodiester phosphodiesterase (Glycerophosphocholine), EC 3.1.4.46
   Sn-Glycero-3-phosphocholine + H2O → Choline + Glycerol 3-phosphate + H+  (cytosol)
   Genes: SEED_fig_67572_6_peg_2185

100. Glycerophosphodiester phosphodiesterase (Glycerophosphocholine), EC 3.1.4.46
   Sn-Glycero-3-phosphocholine + H2O → Choline + Glycerol 3-phosphate + H+  (periplasm)
   Genes: SEED_fig_67572_6_peg_2185

101. Glycerophosphodiester phosphodiesterase (Glycerophosphoserine), EC 3.1.4.46
   Glycerophosphoserine + H2O → Glycerol 3-phosphate + H+ + L-Serine  (cytosol)
   Genes: SEED_fig_67572_6_peg_2185

102. Glycerophosphodiester phosphodiesterase (Glycerophosphoserine), EC 3.1.4.46
   Glycerophosphoserine + H2O → Glycerol 3-phosphate + H+ + L-Serine  (periplasm)
   Genes: SEED_fig_67572_6_peg_2185

103. Glycerophosphodiester phosphodiesterase (Glycerophosphoinositol), EC 3.1.4.44
   Sn-Glycero-3-phospho-1-inositol + H2O → Glycerol 3-phosphate + H+ + Myo-Inositol  (cytosol)
   Genes: SEED_fig_67572_6_peg_2185

104. Glycerophosphodiester phosphodiesterase (Glycerophosphoinositol), EC 3.1.4.44
   Sn-Glycero-3-phospho-1-inositol + H2O → Glycerol 3-phosphate + H+ + Myo-Inositol  (periplasm)
   Genes: SEED_fig_67572_6_peg_2185

105. Lysophospholipase L2 (2-acylglycerophosphotidate, n-C12:0), EC 3.1.1.5
   2-dodecanoyl-sn-glycerol 3-phosphate + H2O → Dodecanoate (n-C12:0) + Glycerol 3-phosphate + 2 H+  (cytosol)
   Genes: SEED_fig_67572_6_peg_2848

106. Lysophospholipase L2 (2-acylglycerophosphotidate, n-C14:0), EC 3.1.1.5
   2-tetradecanoyl-sn-glycerol 3-phosphate + H2O → Glycerol 3-phosphate + 2 H+ + Tetradecanoate (n-C14:0)  (cytosol)
   Genes: SEED_fig_67572_6_peg_2848

107. Lysophospholipase L2 (2-acylglycerophosphotidate, n-C14:1), EC 3.1.1.5
   2-tetradec-7-enoyl-sn-glycerol 3-phosphate + H2O → Glycerol 3-phosphate + 2 H+ + Tetradecenoate (n-C14:1)  (cytosol)
   Genes: SEED_fig_67572_6_peg_2848

108. Lysophospholipase L2 (2-acylglycerophosphotidate, n-C16:0), EC 3.1.1.5
   2-hexadecanoyl-sn-glycerol 3-phosphate + H2O → Glycerol 3-phosphate + 2 H+ + Hexadecanoate (n-C16:0)  (cytosol)
   Genes: SEED_fig_67572_6_peg_2848

109. Lysophospholipase L2 (2-acylglycerophosphotidate, n-C16:1)
   2-hexadec-9-enoyl-sn-glycerol 3-phosphate + H2O → Glycerol 3-phosphate + 2 H+ + Hexadecenoate (n-C16:1)  (cytosol)
   Genes: SEED_fig_67572_6_peg_2848

Subsystem: Glycerophospholipid metabolism